A KEGG organism pathway
Organism: Halomonas sp. FeN2 (Prokaryotes > Bacteria > other Gammaproteobacteria > Halomonas)
Genes are placed on KEGG's reference pathway by orthology. The organism may not use every step.
Only part of this genome's gene assignments is listed here.

[Genes]
* rplA (KF947_12470): large subunit ribosomal protein L1 [K02863]
* rplJ (KF947_12475): large subunit ribosomal protein L10 [K02864]
* rplK (KF947_12465): large subunit ribosomal protein L11 [K02867]
* rplN (KF947_12570): large subunit ribosomal protein L14 [K02874]
* rplO (KF947_12615): large subunit ribosomal protein L15 [K02876]
* rplP (KF947_12555): large subunit ribosomal protein L16 [K02878]
* rplQ (KF947_12650): large subunit ribosomal protein L17 [K02879]
* rplR (KF947_12600): large subunit ribosomal protein L18 [K02881]
* rplB (KF947_12535): large subunit ribosomal protein L2 [K02886]
* rplT (KF947_00140): large subunit ribosomal protein L20 [K02887]
* rplU (KF947_12990): large subunit ribosomal protein L21 [K02888]
* rplV (KF947_12545): large subunit ribosomal protein L22 [K02890]
* rplW (KF947_12530): large subunit ribosomal protein L23 [K02892]
* rplX (KF947_12575): large subunit ribosomal protein L24 [K02895]
* rpmA (KF947_12995): large subunit ribosomal protein L27 [K02899]
* rpmB (KF947_14215): large subunit ribosomal protein L28 [K02902]
* rpmC (KF947_12560): large subunit ribosomal protein L29 [K02904]
* rplC (KF947_12520): large subunit ribosomal protein L3 [K02906]
* rpmD (KF947_12610): large subunit ribosomal protein L30 [K02907]
* rpmE (KF947_06510): large subunit ribosomal protein L31 [K02909]
* rpmF (KF947_20250): large subunit ribosomal protein L32 [K02911]
* rpmG (KF947_14220): large subunit ribosomal protein L33 [K02913]
* rpmH (KF947_11585): large subunit ribosomal protein L34 [K02914]
* rpmI (KF947_00135): large subunit ribosomal protein L35 [K02916]
* rpmJ (KF947_12625): large subunit ribosomal protein L36 [K02919]
* rplE (KF947_12580): large subunit ribosomal protein L5 [K02931]
* rplL (KF947_12480): large subunit ribosomal protein L7/L12 [K02935]
* rplI (KF947_03775): large subunit ribosomal protein L9 [K02939]
* rpsA (KF947_01540): small subunit ribosomal protein S1 [K02945]
* rpsK (KF947_12635): small subunit ribosomal protein S11 [K02948]
* rpsL (KF947_12495): small subunit ribosomal protein S12 [K02950]
* rpsM (KF947_12630): small subunit ribosomal protein S13 [K02952]
* rpsN (KF947_12585): small subunit ribosomal protein S14 [K02954]
* rpsO (KF947_13340): small subunit ribosomal protein S15 [K02956]
* rpsP (KF947_14050): small subunit ribosomal protein S16 [K02959]
* rpsQ (KF947_12565): small subunit ribosomal protein S17 [K02961]
* rpsR (KF947_03785): small subunit ribosomal protein S18 [K02963]
* rpsS (KF947_12540): small subunit ribosomal protein S19 [K02965]
* rpsB (KF947_14295): small subunit ribosomal protein S2 [K02967]
* rpsU (KF947_05375): small subunit ribosomal protein S21 [K02970]
* rpsC (KF947_12550): small subunit ribosomal protein S3 [K02982]
* rpsD (KF947_12640): small subunit ribosomal protein S4 [K02986]
* rpsE (KF947_12605): small subunit ribosomal protein S5 [K02988]
* rpsF (KF947_03790): small subunit ribosomal protein S6 [K02990]
* rpsG (KF947_12500): small subunit ribosomal protein S7 [K02992]
* rpsH (KF947_12590): small subunit ribosomal protein S8 [K02994]
* rpsI (KF947_20000): small subunit ribosomal protein S9 [K02996]

Name of this pathway: Ribosome - Halomonas sp. FeN2
KEGG pathway hafn03010
Class: Genetic Information Processing > Translation
